Cardiolipin Biosynthesis CL(i-12:0/13:0/i-15:0/i-24:0) (SMP0306276)

Organism: Mus musculus
Category: Metabolite Pathway / Metabolic

Summary:
Cardiolipin (CL) is an important component of the inner mitochondrial membrane where it constitutes about 20% of the total lipid composition. It is essential for the optimal function of numerous enzymes that are involved in mitochondrial energy metabolism (Wikipedia). Cardiolipin biosynthesis occurs mainly in the mitochondria, but there also exists an alternative synthesis route for CDP-diacylglycerol that takes place in the endoplasmic reticulum. This second route may supplement this pathway. All membrane-localized enzymes are coloured dark green in the image. First, dihydroxyacetone phosphate (or glycerone phosphate) from glycolysis is used by the cytosolic enzyme glycerol-3-phosphate dehydrogenase [NAD(+)] to synthesize sn-glycerol 3-phosphate. Second, the mitochondrial outer membrane enzyme glycerol-3-phosphate acyltransferase esterifies an acyl-group to the sn-1 position of sn-glycerol 3-phosphate to form 1-acyl-sn-glycerol 3-phosphate (lysophosphatidic acid or LPA). Third, the enzyme 1-acyl-sn-glycerol-3-phosphate acyltransferase converts LPA into phosphatidic acid (PA or 1,2-diacyl-sn-glycerol 3-phosphate) by esterifying an acyl-group to the sn-2 position of the glycerol backbone. PA is then transferred to the inner mitochondrial membrane to continue cardiolipin synthesis. Fourth, magnesium-dependent phosphatidate cytidylyltransferase catalyzes the conversion of PA into CDP-diacylglycerol. Fifth, CDP-diacylglycerol--glycerol-3-phosphate 3-phosphatidyltransferase synthesizes phosphatidylglycerophosphate (PGP). Sixth, phosphatidylglycerophosphatase and protein-tyrosine phosphatase dephosphorylates PGP to form phosphatidylglycerol (PG). Last, cardiolipin synthase catalyzes the synthesis of cardiolipin by transferring a phosphatidyl group from a second CDP-diacylglycerol to PG. It requires a divalent metal cation cofactor.

References:
PMID 3027100, PMID 3755721, PMID 3015943, PMID 1721057, PMID 16682971, PMID 16141072